AGORA2 Bifidobacterium animalis subsp animalis ATCC 25527: Glutathione metabolism
Organism: Bifidobacterium animalis subsp animalis ATCC 25527
3 reactions and 5 genes.

reaction | equation | compartment | EC | gene rule | PMID
AMPTASECG: Alanyl Aminopeptidase (Cys-Gly) | L-cysteinylglycine + H2O -> L-cysteine + Glycine | cytosol | 3.4.11.1, 3.4.11.2, 3.4.11.23, 3.4.13.-, 3.4.13.18 | BANAN_RS02765 or BANAN_RS06540 | -
GGTA: Gamma-glutamyltransferase | L-cysteinylglycine + L-glutamate -> Reduced glutathione + H2O | cytosol | 2.3.2.2 | - | -
TPTHOR: trypanothione:hydroperoxide oxidoreductase | N1,N8-Bis(glutathionyl)spermidine + Hydroperoxide <-> H2O + ROH + Trypanothione disulfide | cytosol | - | WP_014697737.1 or WP_014697706.1 or WP_014697355.1 | -

Genes: BANAN_RS02765, BANAN_RS06540, WP_014697737.1, WP_014697706.1, WP_014697355.1